adenosine nucleotides degradation II in an organism or community that the file does not name
Subsystem of output_orthofinder_from_HS (PaulineGHG/aucomana), a genome-scale metabolic model of an organism or community that the file does not name. It holds 5 reactions and 9 genes.

1. UDP-sugar hydrolase/5'-nucleotidase
   AMP + H2O → adenosine + phosphate  (cytosol)
   Genes: (ECIAI1_2845) or (ECIAI1_0483) or (ECIAI1_4596) or (ECIAI1_2365)

2. adenosine deaminase
   adenosine + H+ + H2O → inosine + ammonium  (cytosol)
   Genes: ECIAI1_1674

3. purine nucleoside phosphorylase
   inosine + phosphate ⇌ hypoxanthine + α-D-ribose-1-phosphate  (cytosol)
   Genes: ECIAI1_4607

4. xanthine dehydrogenase
   hypoxanthine + NAD+ + H2O → xanthine + NADH + H+  (cytosol)
   Genes: (ECIAI1_2986) or (ECIAI1_2987) or (ECIAI1_2988)

5. xanthine dehydrogenase
   xanthine + H2O + NAD+ ⇌ urate + NADH + H+  (cytosol)
   Genes: (ECIAI1_2986) or (ECIAI1_2987) or (ECIAI1_2988)